lipid IVA biosynthesis (P. putida) in an organism or community that the file does not name
Subsystem of GCA_000020225.1 (dienerlab/2026_strain_course), a genome-scale metabolic model of an organism or community that the file does not name. It holds 4 reactions and 4 genes.

reaction | equation | compartment | EC | gene rule | PMID
UDP-2,3-bis(3-hydroxytetradecanoyl)glucosamine:2,3-bis-(3-hydroxytetradecanoyl)-alpha-D-glucosaminyl-1-phosphate 2,3-bis(3-hydroxytetradecanoyl)-glucosaminyltransferase | UDP-2,3-bis(3-hydroxytetradecanoyl)glucosamine + Lipid X ⇌ UDP + Lipid A disaccharide | cytosol | 2.4.1.182 | CP001071_1_2062 | -
ATP:2,3,2',3'-tetrakis(3-hydroxytetradecanoyl)-D-glucosaminyl-beta-D-1,6-glucosaminyl-alpha-phosphate 4-O'-phosphotransferase | ATP + Lipid A disaccharide → H+ + ADP + Lipid IV(A) | cytosol | 2.7.1.130 | CP001071_1_580 | -
(R)-3-Hydroxytetradecanoly-[acyl-carrier-protein]:UDP-N-acetyl-glucosamine 3-O-(3-hydroxytetradecanoyl)transferase | UDP-N-acetylglucosamine + HMA → UDP-3-O-(beta-hydroxymyristoyl)-N-acetylglucosamine + ACP | cytosol | 2.3.1.129 | CP001071_1_181 | -
UDP-3-O-[(3R)-3-hydroxymyristoyl]-N-acetylglucosamine amidohydrolase | H2O + UDP-3-O-(beta-hydroxymyristoyl)-N-acetylglucosamine ⇌ Acetate + UDP-3-O-(beta-hydroxymyristoyl)-D-glucosamine | cytosol | 3.5.1.108 | CP001071_1_1928 | -